Cell Envelope Biosynthesis in Sinorhizobium meliloti 1021
Subsystem of Smeli (uditakankananonononono/mega27-02-virtual-cell), a genome-scale metabolic model of Sinorhizobium meliloti 1021. It holds 49 reactions and 43 genes.
The model file names no subsystems; reactions are grouped by the subsystem or pathway that their identifiers have in BiGG, VMH, KEGG or MetaCyc, so a group may be only a fragment of its pathway.

- (R)-3-Hydroxyoctanoyl-[acyl-carrier protein] => H2O + Trans-Oct-2-enoyl-[acyl-carrier protein] in the cytosol. 3-hydroxyacyl-[acyl-carrier-protein] dehydratase (n-C8:0) (EC 2.3.1.-, 2.3.1.85, 2.3.1.86, 4.2.1.58, 4.2.1.59, 4.2.1.61), encoded by SMc00328 or SMc02092 or SMc04277.
- H+ + NADH + Trans-Oct-2-enoyl-[acyl-carrier protein] => NAD+ + Octanoyl-ACP (n-C8:0ACP) in the cytosol. Enoyl-[acyl-carrier-protein] reductase (NADH) (n-C8:0) (EC 2.3.1.-), encoded by SMc00005 or SMc00326.
- H2O + Octanoyl-ACP (n-C8:0ACP) => Acyl carrier protein + H+ + Octanoate (n-C8:0) in the cytosol. Fatty-acyl-ACP hydrolase (EC 3.1.2.21), no gene assigned.
- Acyl carrier protein + ATP + Tetradecenoate (n-C14:1) => AMP + Diphosphate + Cis-tetradec-7-enoyl-[acyl-carrier protein] (n-C14:1) in the cytosol. Acyl-[acyl-carrier-protein] synthetase  (n-C14:1) (EC 6.2.1.20), encoded by SMc00573 or SMc02158.
- Acyl carrier protein + ATP + Hexadecenoate (n-C16:1) => AMP + Cis-hexadec-9-enoyl-[acyl-carrier protein] (n-C16:1) + Diphosphate in the cytosol. Acyl-[acyl-carrier-protein] synthetase  (n-C16:1), encoded by SMc00573 or SMc02158.
- Acyl carrier protein + ATP + Dodecanoate (n-C12:0) => AMP + Dodecanoyl-ACP (n-C12:0ACP) + Diphosphate in the cytosol. Acyl-[acyl-carrier-protein] synthetase  (n-C12:0) (EC 6.2.1.), encoded by SMc00573 or SMc02158.
- Acyl carrier protein + ATP + Octanoate (n-C8:0) => AMP + Octanoyl-ACP (n-C8:0ACP) + Diphosphate in the cytosol. Acyl-[acyl-carrier-protein] synthetase  (n-C8:0) (EC 6.2.1.), encoded by SMc00573 or SMc02158.
- H+ + NADPH + Trans-Oct-2-enoyl-[acyl-carrier protein] => NADP+ + Octanoyl-ACP (n-C8:0ACP) in the cytosol. Enoyl-[acyl-carrier-protein] reductase (NADPH) (n-C8:0) (EC 2.3.1.86), encoded by SMc00005 or SMc00326.
- 2 D-Alanine + ATP <=> ADP + D-Alanyl-D-alanine + H+ + Phosphate in the cytosol. D-alanine-D-alanine ligase (reversible) (EC 6.3.2.4), encoded by SMc01871.
- D-Alanyl-D-alanine + ATP + UDP-N-acetylmuramoyl-L-alanyl-D-gamma-glutamyl-meso-2,6-diaminopimelate => ADP + H+ + Phosphate + UDP-N-acetylmuramoyl-L-alanyl-D-glutamyl-meso-2,6-diaminopimeloyl-D-alanyl-D-alanine in the cytosol. UDP-N-acetylmuramoyl-L-alanyl-D-glutamyl-meso-2,6-diaminopimeloyl-D-alanyl-D-alanine synthetase (EC 6.3.2.10), encoded by SMc01862.
- Undecaprenyl phosphate + UDP-N-acetylmuramoyl-L-alanyl-D-glutamyl-meso-2,6-diaminopimeloyl-D-alanyl-D-alanine => Undecaprenyl-diphospho-N-acetylmuramoyl-L-alanyl-D-glutamyl-meso-2,6-diaminopimeloyl-D-alanyl-D-alanine + UMP in the cytosol. Phospho-N-acetylmuramoyl-pentapeptide-transferase (meso-2,6-diaminopimelate) (EC 2.7.8.13), encoded by SMc01863.
- UDP-N-acetyl-D-glucosamine + Undecaprenyl-diphospho-N-acetylmuramoyl-L-alanyl-D-glutamyl-meso-2,6-diaminopimeloyl-D-alanyl-D-alanine => H+ + Undecaprenyl-diphospho-N-acetylmuramoyl-(N-acetylglucosamine)-L-ala-D-glu-meso-2,6-diaminopimeloyl-D-ala-D-ala + UDP in the cytosol. UDP-N-acetylglucosamine-N-acetylmuramyl-(pentapeptide)pyrophosphoryl-undecaprenol N-acetylglucosamine transferase (EC 2.4.1.227), encoded by SMc01866.
- ATP [cytosol] + CoA [cytosol] + Decanoate (n-C10:0) [periplasm] + H+ [periplasm] => AMP [cytosol] + Decanoyl-CoA (n-C10:0CoA) [cytosol] + H+ [cytosol] + Diphosphate [cytosol]. Fatty-acid-CoA ligase (decanoate transport via vectoral Co-A coupling), encoded by SMc00261 or SMc00741 or SMc02162.
- Decanoyl-CoA (n-C10:0CoA) + H2O => CoA + Decanoate (n-C10:0) + H+ in the cytosol. Fatty-acid-CoA thioesterase (decanoate) (EC 3.1.2.2), encoded by SMc03805.
- ATP [cytosol] + CoA [cytosol] + Dodecanoate (n-C12:0) [periplasm] + H+ [periplasm] => AMP [cytosol] + Dodecanoyl-CoA (n-C12:0CoA) [cytosol] + H+ [cytosol] + Diphosphate [cytosol]. Fatty-acid-CoA ligase (dodecanoate transport via vectoral Co-A coupling), encoded by SMc00261 or SMc00741 or SMc02162.
- Dodecanoyl-CoA (n-C12:0CoA) + H2O => CoA + Dodecanoate (n-C12:0) + H+ in the cytosol. Fatty-acid-CoA thioesterase (dodecanoate) (EC 3.1.2.2), encoded by SMc03805.
- ATP [cytosol] + CoA [cytosol] + H+ [periplasm] + Tetradecanoate (n-C14:0) [periplasm] => AMP [cytosol] + H+ [cytosol] + Diphosphate [cytosol] + Tetradecanoyl-CoA (n-C14:0CoA) [cytosol]. Fatty-acid-CoA ligase (tetradecanoate transport via vectoral Co-A coupling), encoded by SMc00261 or SMc00741 or SMc02162.
- H2O + Tetradecanoyl-CoA (n-C14:0CoA) => CoA + H+ + Tetradecanoate (n-C14:0) in the cytosol. Fatty-acid-CoA thioesterase (tetradecanoate) (EC 3.1.2.2), encoded by SM_b21634 or SMc03805.
- ATP [cytosol] + CoA [cytosol] + H+ [periplasm] + Tetradecenoate (n-C14:1) [periplasm] => AMP [cytosol] + H+ [cytosol] + Diphosphate [cytosol] + Tetradecenoyl-CoA (n-C14:1CoA) [cytosol]. Fatty-acid-CoA ligase (tetradecenoate transport via vectoral Co-A coupling), encoded by SMc00261 or SMc00741 or SMc02162.
- H2O + Tetradecenoyl-CoA (n-C14:1CoA) => CoA + H+ + Tetradecenoate (n-C14:1) in the cytosol. Fatty-acid-CoA thioesterase (tetradecenoate), encoded by SMc03805.
- ATP [cytosol] + CoA [cytosol] + H+ [periplasm] + Hexadecanoate (n-C16:0) [periplasm] => AMP [cytosol] + H+ [cytosol] + Palmitoyl-CoA (n-C16:0CoA) [cytosol] + Diphosphate [cytosol]. Fatty-acid-CoA ligase (hexadecanoate transport via vectoral Co-A coupling), encoded by SMc00261 or SMc00741 or SMc02162.
- H2O + Palmitoyl-CoA (n-C16:0CoA) => CoA + H+ + Hexadecanoate (n-C16:0) in the cytosol. Fatty-acid-CoA thioesterase (hexadecanoate) (EC 3.1.2.2, 3.1.2.22), encoded by SM_b21634 or SMc03805.
- ATP [cytosol] + CoA [cytosol] + H+ [periplasm] + Hexadecenoate (n-C16:1) [periplasm] => AMP [cytosol] + H+ [cytosol] + Hexadecenoyl-CoA (n-C16:1CoA) [cytosol] + Diphosphate [cytosol]. Fatty-acid-CoA ligase (hexadecenoate transport via vectoral Co-A coupling), encoded by SMc00261 or SMc00741 or SMc02162.
- H2O + Hexadecenoyl-CoA (n-C16:1CoA) => CoA + H+ + Hexadecenoate (n-C16:1) in the cytosol. Fatty-acid-CoA thioesterase (hexadecenoate), encoded by SM_b21634 or SMc03805.
- ATP [cytosol] + CoA [cytosol] + H+ [periplasm] + Octadecanoate (n-C18:0) [periplasm] => AMP [cytosol] + H+ [cytosol] + Diphosphate [cytosol] + Stearoyl-CoA (n-C18:0CoA) [cytosol]. Fatty-acid-CoA ligase (octadecanoate transport via vectoral Co-A coupling), encoded by SMc00261 or SMc00741 or SMc02162.
- H2O + Stearoyl-CoA (n-C18:0CoA) => CoA + H+ + Octadecanoate (n-C18:0) in the cytosol. Fatty-acid-CoA thioesterase (octadecanoate) (EC 3.1.2.2), encoded by SMc03805.
- ATP [cytosol] + CoA [cytosol] + H+ [periplasm] + Octadecenoate (n-C18:1) [periplasm] => AMP [cytosol] + H+ [cytosol] + Octadecenoyl-CoA (n-C18:1CoA) [cytosol] + Diphosphate [cytosol]. Fatty-acid-CoA ligase (octadecenoate transport via vectoral Co-A coupling), encoded by SMc00261 or SMc00741 or SMc02162.
- H2O + Octadecenoyl-CoA (n-C18:1CoA) => CoA + H+ + Octadecenoate (n-C18:1) in the cytosol. Fatty-acid-CoA thioesterase (octadecenoate), encoded by SMc03805.
- ATP [cytosol] + CoA [cytosol] + H+ [periplasm] + Hexanoate (n-C6:0) [periplasm] => AMP [cytosol] + H+ [cytosol] + Hexanoyl-CoA (n-C6:0CoA) [cytosol] + Diphosphate [cytosol]. Fatty-acid-CoA ligase (hexanoate transport via vectoral Co-A coupling), encoded by SMc00261 or SMc00741 or SMc02162.
- H2O + Hexanoyl-CoA (n-C6:0CoA) => CoA + H+ + Hexanoate (n-C6:0) in the cytosol. Fatty-acid-CoA thioesterase (hexanoate), encoded by SMc03805.
- ATP [cytosol] + CoA [cytosol] + H+ [periplasm] + Octanoate (n-C8:0) [periplasm] => AMP [cytosol] + H+ [cytosol] + Octanoyl-CoA (n-C8:0CoA) [cytosol] + Diphosphate [cytosol]. Fatty-acid-CoA ligase (octanoate transport via vectoral Co-A coupling), encoded by SMc00261 or SMc00741 or SMc02162.
- H2O + Octanoyl-CoA (n-C8:0CoA) => CoA + H+ + Octanoate (n-C8:0) in the cytosol. Fatty-acid-CoA thioesterase (octanoate), encoded by SMc03805.
- Acetyl-CoA + D-Glucosamine 1-phosphate => N-Acetyl-D-glucosamine 1-phosphate + CoA + H+ in the cytosol. Glucosamine-1-phosphate N-acetyltransferase (EC 2.3.1.157, 2.3.1.4), encoded by SMc00232 or SMc00519.
- N-Acetyl-D-glucosamine 1-phosphate + H+ + UTP => Diphosphate + UDP-N-acetyl-D-glucosamine in the cytosol. UDP-N-acetylglucosamine diphosphorylase (EC 2.7.7.23), encoded by SMc00232 or SMc00519.
- Phosphoenolpyruvate + UDP-N-acetyl-D-glucosamine => Phosphate + UDP-N-acetyl-3-O-(1-carboxyvinyl)-D-glucosamine in the cytosol. UDP-N-acetylglucosamine 1-carboxyvinyltransferase (EC 2.5.1.7), encoded by SMc02305.
- H+ + NADPH + UDP-N-acetyl-3-O-(1-carboxyvinyl)-D-glucosamine => NADP+ + UDP-N-acetylmuramate in the cytosol. UDP-N-acetylenolpyruvoylglucosamine reductase (EC 1.3.1.98), encoded by SMc00832 or SMc01868.
- L-Alanine + ATP + UDP-N-acetylmuramate => ADP + H+ + Phosphate + UDP-N-acetylmuramoyl-L-alanine in the cytosol. UDP-N-acetylmuramoyl-L-alanine synthetase (EC 6.3.2.8), encoded by SMc01867.
- ATP + D-Glutamate + UDP-N-acetylmuramoyl-L-alanine => ADP + H+ + Phosphate + UDP-N-acetylmuramoyl-L-alanyl-D-glutamate in the cytosol. UDP-N-acetylmuramoyl-L-alanyl-D-glutamate synthetase (EC 6.3.2.9), encoded by SMc01864.
- Meso-2,6-Diaminoheptanedioate + ATP + UDP-N-acetylmuramoyl-L-alanyl-D-glutamate => ADP + H+ + Phosphate + UDP-N-acetylmuramoyl-L-alanyl-D-gamma-glutamyl-meso-2,6-diaminopimelate in the cytosol. UDP-N-acetylmuramoyl-L-alanyl-D-glutamyl-meso-2,6-diaminopimelate synthetase (EC 6.3.2.13), encoded by SMc01861.
- D-Glucose 1-phosphate + H+ + UTP => Diphosphate + UDPglucose in the cytosol. UTP-glucose-1-phosphate uridylyltransferase (irreversible) (EC 2.7.7.64, 2.7.7.9), encoded by SM_b20960 or SMc04023.
- D-Fructose 6-phosphate + L-Glutamine => D-Glucosamine 6-phosphate + L-Glutamate in the cytosol. Glutamine-fructose-6-phosphate transaminase (EC 2.6.1.16), encoded by SM_b20028 or SMa0878 or SMc00231 or SMc02877.
- D-Glucosamine 1-phosphate <=> D-Glucosamine 6-phosphate in the cytosol. Phosphoglucosamine mutase (EC 5.4.2.10), encoded by SM_b21081 or SMc00637.
- D-Glutamate <=> L-Glutamate in the cytosol. Glutamate racemase (EC 5.1.1.3), encoded by SM_b21134 or SMc00483.
- H2O + 1D-myo-Inositol 1-phosphate => Myo-Inositol + Phosphate in the cytosol. Myo-inositol 1-phosphatase (EC 3.1.3.25), encoded by SM_b20150 or SM_b20362 or SMa0483 or SMc00896 or SMc03994.
- H2O + Undecaprenyl diphosphate => H+ + Phosphate + Undecaprenyl phosphate in the cytosol. Undecaprenyl-diphosphatase, encoded by SMc00408.
- GDP-D-mannose + H2O => GDP + H+ + D-Mannose in the cytosol. GDP-mannose mannosyl hydrolase, no gene assigned.
- GDP-D-mannose + H2O => GMP + 2 H+ + D-Mannose 1-phosphate in the cytosol. GDP-mannose phyrophosphatase (EC 3.6.1.-, 3.6.1.21), encoded by SMc00610.
- GDP + H+ + D-Mannose 1-phosphate => GDP-D-mannose + Phosphate in the cytosol. Mannose-1-phosphate guanylyltransferase (GDP) (EC 2.7.7.22), encoded by SM_b21082 or SMc02758.
Boundary reactions, extracellular space, leaves the system: Undecaprenyl phosphate.

Genes: SMc00328, SMc02092, SMc04277, SMc00573, SMc02158, SMc01871, SMc00005, SMc00326, SMc03805, SM_b21634, SMc00261, SMc00741, SMc02162, SMc00232, SMc00519, SM_b20960, SMc04023, SMc00610, SM_b20028, SMa0878, SMc00231, SMc02877, SM_b21134, SMc00483, SM_b21082, SMc02758, SM_b20150, SM_b20362, SMa0483, SMc00896, SMc03994, SMc01863, SM_b21081, SMc00637, SMc01861, SMc02305, SMc01866, SMc01864, SMc01867, SMc00832, SMc01868, SMc00408, SMc01862